AGORA2 Staphylococcus aureus M0334: genome-scale metabolic model of Staphylococcus aureus M0334 (version 2.01)
AGORA2 reconstructs the metabolism of human-associated microbes: drafts from KBase/ModelSEED refined with the DEMETER pipeline (Heinken et al. 2023, PMID 36658342).

The model has 1409 reactions, 1171 metabolites and 826 genes. Metabolites by compartment: cytosol 1005, extracellular space 166.

Subsystems (reactions, genes):
- Transport, extracellular: 190, 146
- Exchange/demand reaction: 183, 112
- Glycerophospholipid metabolism: 160, 22
- Fatty acid synthesis: 124, 11
- Cell wall biosynthesis: 74, 33
- Nucleotide interconversion: 67, 30
- Valine, leucine, and isoleucine metabolism: 33, 26
- Glycolysis/gluconeogenesis: 33, 33
- Ubiquinone and other terpenoid-quinone biosynthesis: 24, 12
- Arginine and proline metabolism: 24, 25
- Folate metabolism: 24, 18
- Pyrimidine synthesis: 23, 14
- Pyruvate metabolism: 22, 26
- Glycine, serine, alanine, and threonine metabolism: 22, 23
- Citric acid cycle: 21, 21
- Pentose phosphate pathway: 20, 19
- Methionine and cysteine metabolism: 19, 20
- Peptide metabolism: 18, 3
- Histidine metabolism: 17, 16
- Reactions with no subsystem: 15, 20
- Vitamin B2 metabolism: 14, 13
- Aminosugar metabolism: 13, 16
- Thiamine metabolism: 12, 9
- Vitamin B12 metabolism: 11, 3
- CoA synthesis: 11, 10
- Purine synthesis: 11, 12
- Phenylalanine metabolism: 11, 11
- Purine catabolism: 10, 9
- Heme synthesis: 10, 10
- Pyrimidine catabolism: 10, 4
- NAD metabolism: 10, 8
- Galactose metabolism: 9, 6
- Tryptophan metabolism: 9, 14
- Fatty acid oxidation: 9, 8
- Lysine metabolism: 8, 8
- Alanine and aspartate metabolism: 8, 8
- Terpenoid backbone biosynthesis: 8, 5
- Drug metabolism: 7, 4
- Glutamate metabolism: 7, 8
- Glyoxylate and dicarboxylate metabolism: 7, 9
- Glutathione metabolism: 6, 4
- Urea cycle: 6, 7
- Cholesterol metabolism: 6, 5
- Fructose and mannose metabolism: 6, 6
- Propanoate metabolism: 5, 7
- Butanoate metabolism: 5, 5
- Squalene and cholesterol synthesis: 5, 5
- Starch and sucrose metabolism: 5, 3
- Unassigned: 5, 4
- Beta-alanine metabolism: 4, 3
- Nucleotide salvage pathway: 4, 4
- Biotin metabolism: 4, 5
- Pentose and glucuronate interconversions: 3, 3
- Tetrahydrobiopterin metabolism: 3, 2
- Naphthalene degradation: 3, 1
- Inositol phosphate metabolism: 3, 1
- Tyrosine metabolism: 3, 4
- ROS detoxification: 3, 8
- Polycyclic aromatic hydrocarbon degradation: 2, 1
- Vitamin B6 metabolism: 2, 3
- Aminobenzoate degradation: 2, 2
- Methane metabolism: 2, 2
- Oxidative phosphorylation: 2, 5
- tRNA Charging: 2, 2
- Nitrogen metabolism: 2, 1
- Sulfur metabolism: 2, 4
- Benzoate degradation: 1, 1
- Miscellaneous: 1, 0
- Selenoamino acid metabolism: 1, 1
- Biosynthesis of siderophore group nonribosomal peptides: 1, 1
- Lipoate metabolism: 1, 2
- Others: 1, 1